A KEGG organism pathway
Organism: Francisella tularensis subsp. novicida U112 (Prokaryotes > Bacteria > other Gammaproteobacteria > Francisella)
Projected from a reference pathway through KEGG orthologs, so not all of it need apply to this organism.

Reactions:
- Sulfate => Adenylyl sulfate. ATP + Sulfate <=> Diphosphate + Adenylyl sulfate (R00529, EC 2.7.7.4). Catalysed by sulfate adenylyltransferase subunit 1: cysN (AW25_1090); sulfate adenylyltransferase subunit 2: cysD (AW25_1084).
- Adenylyl sulfate => 3'-Phosphoadenylyl sulfate. ATP + Adenylyl sulfate <=> ADP + 3'-Phosphoadenylyl sulfate (R00509, EC 2.7.1.25). Catalysed by adenylylsulfate kinase: cysC (AW25_1091).

The pathway described above: Sulfur cycle - Francisella tularensis subsp. novicida U112
KEGG pathway ftx01320
Class: Pathway map

Sulfur is one of the six most common chemical elements CHNOPS that constitute living organisms. This map shows a biogeochemical cycle of sulfur compounds and how different microorganisms are responsible for chemical transformations under different environments including atmospheric, hydrospheric and lithospheric environments. Details of chemical reactions and responsible enzymes are shown in map00920 for Sulfur metabolism. Here chemical transformations are represented by KEGG modules, including sulfur reduction from elemental sulfur to hydrogen sulfide by sulfur-reducing bacteria and archaea, sulfide oxidation from hydrogen sulfide to elemental sulfur by sulfur-oxidizing phototrophs, sulfur oxidataion from thiosulfate to sulfate by sulfur-oxidizing chemotrophs, dissimilatory sulfate reduction by sulfate-reducing bacteria and archaea, and assimilatory sulfate reduction by both prokaryotes and eukaryotes excluding animals.
